# Cardiolipin Biosynthesis CL(14:0/i-20:0/i-21:0/i-22:0) (SMP0204262)

Organism: Homo sapiens
Category: Metabolic

## Summary
Cardiolipin (CL) is an important component of the inner mitochondrial membrane where it constitutes about 20% of the total lipid composition. It is essential for the optimal function of numerous enzymes that are involved in mitochondrial energy metabolism (Wikipedia). Cardiolipin biosynthesis occurs mainly in the mitochondria, but there also exists an alternative synthesis route for CDP-diacylglycerol that takes place in the endoplasmic reticulum. This second route may supplement this pathway. All membrane-localized enzymes are coloured dark green in the image. First, dihydroxyacetone phosphate (or glycerone phosphate) from glycolysis is used by the cytosolic enzyme glycerol-3-phosphate dehydrogenase [NAD(+)] to synthesize sn-glycerol 3-phosphate. Second, the mitochondrial outer membrane enzyme glycerol-3-phosphate acyltransferase esterifies an acyl-group to the sn-1 position of sn-glycerol 3-phosphate to form 1-acyl-sn-glycerol 3-phosphate (lysophosphatidic acid or LPA). Third, the enzyme 1-acyl-sn-glycerol-3-phosphate acyltransferase converts LPA into phosphatidic acid (PA or 1,2-diacyl-sn-glycerol 3-phosphate) by esterifying an acyl-group to the sn-2 position of the glycerol backbone. PA is then transferred to the inner mitochondrial membrane to continue cardiolipin synthesis. Fourth, magnesium-dependent phosphatidate cytidylyltransferase catalyzes the conversion of PA into CDP-diacylglycerol. Fifth, CDP-diacylglycerol--glycerol-3-phosphate 3-phosphatidyltransferase synthesizes phosphatidylglycerophosphate (PGP). Sixth, phosphatidylglycerophosphatase and protein-tyrosine phosphatase dephosphorylates PGP to form phosphatidylglycerol (PG). Last, cardiolipin synthase catalyzes the synthesis of cardiolipin by transferring a phosphatidyl group from a second CDP-diacylglycerol to PG. It requires a divalent metal cation cofactor.

## Reactions among these elements
1. Dihydroxyacetone phosphate + NADH => Glycerol 3-phosphate + NAD; catalysed by Glycerol-3-phosphate dehydrogenase [NAD(+)], cytoplasmic (GPD1)
2. Tetradecanoyl-CoA  + Glycerol 3-phosphate => Coenzyme A + LysoPA(14:0/0:0); catalysed by Glycerol-3-phosphate acyltransferase (GPAM), glycerol-3-phosphate acyltransferase

## Proteins
Glycerol-3-phosphate dehydrogenase [NAD(+)], cytoplasmic (GPD1, P21695); 1-Acyl-sn-glycerol-3-phosphate acyltransferase epsilon (AGPAT5, Q9NUQ2); Phosphatidate cytidylyltransferase 2 (CDS2, O95674); CDP-diacylglycerol--glycerol-3-phosphate 3-phosphatidyltransferase, mitochondrial (PGS1, Q32NB8); Phosphatidylglycerophosphatase and protein-tyrosine phosphatase 1 (PTPMT1, Q8WUK0); Cardiolipin synthase (CRLS1, Q9UJA2); Glycerol-3-phosphate acyltransferase

## Genes in the diagram
GPAM

## Metabolites
CDP-DG(i-21:0/i-22:0); Coenzyme A; Cytidine monophosphate; Cytidine triphosphate; Dihydroxyacetone phosphate; Glycerol 3-phosphate; Hydrogen Ion; Isoeicosanoyl-CoA; LysoPA(14:0/0:0); NAD; NADH; PG(16:0/16:0); Phosphate; Pyrophosphate; Tetradecanoyl-CoA ; Water

## References
PMID 16678169, PMID 21173190, PMID 22409430, PMID 16460752, PMID 24549054, PMID 7772607, PMID 14702039, PMID 17974005